iEco1339_MG1655 (brunopalau/BIO334): tRNA Charging
Organism: Escherichia coli str. K-12 substr. MG1655
20 reactions and 22 genes.

reaction | equation | compartment | EC | gene rule | PMID
Alanyl-tRNA synthetase | ATP + tRNA(Ala) + L-Alanine -> L-Alanyl-tRNA(Ala) + Diphosphate + AMP | cytosol | 6.1.1.7 | alaS [b2697] | -
Arginyl-tRNA synthetase | ATP + tRNA(Arg) + L-Arginine -> L-Arginyl-tRNA(Arg) + Diphosphate + AMP | cytosol | 6.1.1.19 | argS [b1876] | -
Asparaginyl-tRNA synthetase | ATP + tRNA(Asn) + L-Asparagine -> L-Asparaginyl-tRNA(Asn) + Diphosphate + AMP | cytosol | 6.1.1.22 | asnS [b0930] | -
Aspartyl-tRNA synthetase | ATP + tRNA(Asp) + L-Aspartate -> Diphosphate + L-Aspartyl-tRNA(Asp) + AMP | cytosol | 6.1.1.12 | aspS [b1866] | -
Cysteinyl-tRNA synthetase | ATP + tRNA(Cys) + L-Cysteine -> L-Cysteinyl-tRNA(Cys) + Diphosphate + AMP | cytosol | 6.1.1.16 | cysS [b0526] | -
Glutaminyl-tRNA synthetase | ATP + L-Glutamine + tRNA(Gln) -> L-Glutaminyl-tRNA(Gln) + Diphosphate + AMP | cytosol | 6.1.1.18 | glnS [b0680] | -
Glycyl-tRNA synthetase | ATP + tRNA(Gly) + Glycine -> Diphosphate + Glycyl-tRNA(Gly) + AMP | cytosol | 6.1.1.14 | glyS [b3559] and glyQ [b3560] | -
Histidyl-tRNA synthetase | ATP + L-Histidine + tRNA(His) -> Diphosphate + L-Histidyl-tRNA(His) + AMP | cytosol | 6.1.1.21 | hisS [b2514] | -
Isoleucyl-tRNA synthetase | ATP + L-Isoleucine + tRNA(Ile) -> Diphosphate + L-Isoleucyl-tRNA(Ile) + AMP | cytosol | 6.1.1.5 | ileS [b0026] | -
Leucyl-tRNA synthetase | ATP + tRNA(Leu) + L-Leucine -> L-Leucyl-tRNA(Leu) + Diphosphate + AMP | cytosol | 6.1.1.4 | leuS [b0642] | -
Lysyl-tRNA synthetase | ATP + tRNA(Lys) + L-Lysine -> L-Lysine-tRNA (Lys) + Diphosphate + AMP | cytosol | 6.1.1.6 | lysS [b2890] or lysU [b4129] | -
Methionyl-tRNA synthetase | ATP + tRNA(Met) + L-Methionine -> L-Methionyl-tRNA (Met) + Diphosphate + AMP | cytosol | 6.1.1.10 | metG [b2114] | -
Methionyl-tRNA formyltransferase | L-Methionyl-tRNA (Met) + 10-Formyltetrahydrofolate -> H+ + 5,6,7,8-Tetrahydrofolate + N-Formylmethionyl-tRNA | cytosol | 2.1.2.9 | fmt [b3288] | -
Phenylalanyl-tRNA synthetase | ATP + L-Phenylalanine + tRNA(Phe) -> L-Phenylalanyl-tRNA(Phe) + Diphosphate + AMP | cytosol | 6.1.1.20 | pheT [b1713] and pheS [b1714] | -
Prolyl-tRNA synthetase | ATP + L-Proline + tRNA(Pro) -> Diphosphate + L-Prolyl-tRNA(Pro) + AMP | cytosol | 6.1.1.15 | proS [b0194] | -
Seryl-tRNA synthetase | ATP + tRNA(Ser) + L-Serine -> L-Seryl-tRNA(Ser) + Diphosphate + AMP | cytosol | 6.1.1.11 | serS [b0893] | -
Seryl-tRNA synthetase (selenocystein) | ATP + tRNA(SeCys) + L-Serine -> Unnamed9 + Diphosphate + AMP | cytosol | 6.1.1.11 | serS [b0893] | -
selenocysteine synthase | Selenophosphate + Unnamed9 -> H+ + Phosphate + L-Selenocysteinyl-tRNA(Sec) | cytosol | 2.9.1.1 | selA [b3591] | -
Threonyl-tRNA synthetase | ATP + tRNA(Thr) + L-Threonine -> Diphosphate + L-Threonyl-tRNA(Thr) + AMP | cytosol | 6.1.1.3 | thrS [b1719] | -
Tryptophanyl-tRNA synthetase | ATP + L-Tryptophan + tRNA(Trp) -> Diphosphate + L-Tryptophanyl-tRNA(Trp) + AMP | cytosol | 6.1.1.2 | trpS [b3384] | -

Genes: alaS, argS, asnS, aspS, cysS, fmt, glnS, glyS, glyQ, hisS, ileS, leuS, lysS, lysU, metG, pheT, pheS, proS, selA, serS, thrS, trpS